Valine, leucine and isoleucine biosynthesis in Zea mays
Subsystem of all_models_refined (auz107/DS_Lab), a genome-scale metabolic model of Zea mays. It holds 14 reactions and 20 genes.
The model file names no subsystems; reactions are grouped by the subsystem or pathway that their identifiers have in BiGG, VMH, KEGG or MetaCyc, so a group may be only a fragment of its pathway.

reaction | equation | compartment | EC | gene rule | PMID
R00994_c: (2R,3S)-3-methylmalate:NAD+ oxidoreductase | CO2 + NADH + 2-Oxobutanoate ⇌ NAD+ + D-erythro-3-Methylmalate | cytosol | - | LOC100272721 [GRMZM2G174671] | -
R03896_c: (R)-2-Methylmalate hydro-lyase | (R)-2-Methylmalate ⇌ H2O + 2-Methylmaleate | cytosol | - | GRMZM2G062056 | -
R04001_c: 3-Isopropylmalate hydro-lyase | (2R,3S)-3-Isopropylmalate ⇌ H2O + 2-Isopropylmaleate | cytosol | - | GRMZM2G034143 | -
R03968_c: 2-Isopropylmalate hydro-lyase | (2S)-2-Isopropylmalate ⇌ H2O + 2-Isopropylmaleate | cytosol | - | GRMZM2G109472 | -
R04426_c: 3-Isopropylmalate:NAD+ oxidoreductase | NAD+ + (2R,3S)-3-Isopropylmalate ⇌ H+ + NADH + (2S)-2-Isopropyl-3-oxosuccinate | cytosol | - | [(LOC100382182 [GRMZM2G059151] and LOC100382182 [GRMZM2G059151]) and GRMZM2G042502] or LOC100193340 [GRMZM2G123371] | -
R01652_c: 2-Oxo-4-methyl-3-carboxypentanoate decarboxylation | 2 H+ + (2S)-2-Isopropyl-3-oxosuccinate → CO2 + 4-Methyl-2-oxopentanoate | cytosol | - | aos2 [GRMZM2G002178] | -
R04440_c: (R)-2,3-Dihydroxy-3-methylbutanoate:NADP+ oxidoreductase (isomerizing) | NADP+ + (R)-2,3-Dihydroxy-3-methylbutanoate ⇌ H+ + NADPH + 3-Hydroxy-3-methyl-2-oxobutanoic acid | cytosol | - | LOC100191922 [GRMZM2G058095] or LOC100274191 [GRMZM2G001645] | -
R05071_c: (S)-2-Acetolactate methylmutase | (S)-2-Acetolactate ⇌ 3-Hydroxy-3-methyl-2-oxobutanoic acid | cytosol | - | LOC100216767 [GRMZM2G306732] | -
R04441_c: (R)-2,3-Dihydroxy-3-methylbutanoate hydro-lyase | (R)-2,3-Dihydroxy-3-methylbutanoate → H2O + 3-Methyl-2-oxobutanoic acid | cytosol | - | LOC100284299 [GRMZM2G094655] | -
R01213_c: acetyl-CoA:3-methyl-2-oxobutanoate C-acetyltransferase (thioester-hydrolysing, carboxymethyl-forming); 3-Carboxy-3-hydroxy-4-methylpentanoate 3-methyl-2-oxobutanoate-lyase (CoA-acetylating) | H2O + Acetyl-CoA + 3-Methyl-2-oxobutanoic acid → CoA + (2S)-2-Isopropylmalate | cytosol | - | LOC541648 [GRMZM2G181362] | -
R01215_c: L-Valine:pyruvate aminotransferase | L-Alanine + 3-Methyl-2-oxobutanoic acid → Pyruvate + L-Valine | cytosol | - | LOC542093 [GRMZM2G111225] or LOC542093 [GRMZM2G111225] or LOC542573 [GRMZM2G178517] | -
R05068_c: (R)-2,3-Dihydroxy-3-methylpentanoate:NADP+ oxidoreductase (isomerizing) | NADP+ + (R)-2,3-Dihydroxy-3-methylpentanoate ⇌ H+ + NADPH + (R)-3-Hydroxy-3-methyl-2-oxopentanoate | cytosol | - | LOC100280465 [GRMZM2G143165] | -
R05069_c: (S)-2-Aceto-2-hydroxybutanoate:NADP+ oxidoreductase (isomerizing) | (S)-2-Aceto-2-hydroxybutanoate → (R)-3-Hydroxy-3-methyl-2-oxopentanoate | cytosol | - | LOC100283464 [GRMZM2G005346] and LOC100283464 [GRMZM2G005346] | -
R05070_c: (R)-2,3-Dihydroxy-3-methylpentanoate hydro-lyase | (R)-2,3-Dihydroxy-3-methylpentanoate → H2O + (S)-3-Methyl-2-oxopentanoic acid | cytosol | - | LOC541913 [GRMZM2G071021] or GRMZM2G125268 | -

Genes: LOC100272721, LOC541648, LOC542093, LOC542573, aos2, GRMZM2G062056, GRMZM2G109472, GRMZM2G034143, [, LOC100382182, GRMZM2G042502], LOC100193340, LOC100191922, LOC100274191, LOC100284299, LOC100280465, LOC100283464, LOC541913, GRMZM2G125268, LOC100216767